ecHuman-GEM-integrated (HanhanXioyoge/ECOMAP): Reactions with no subsystem (part 7 of 100)
Organism: Homo sapiens
24260 reactions and 1890 genes.

- 1,2-diacylglycerol-LD-PE pool + CDP-ethanolamine -> CMP + H+ + PE-LD pool in the cytosol. CDPethanolamine:1,2-diacylglycerol ethanolaminephosphotransferase (EC 2.7.8.1), encoded by SELENOI.
- H2O + PE-LD pool -> ethanolamine + H+ + phosphatidate-LD-PE pool in the cytosol. phosphatidylethanolamine phosphatidohydrolase (EC 3.1.4.4), encoded by PLD1.
- ATP + ethanolamine -> ADP + ethanolamine-phosphate + H+ in the cytosol. ATP:ethanolamine O-phosphotransferase (EC 2.7.1.82), encoded by CHKB.
- ethanolamine-phosphate + H2O -> ethanolamine + Pi in the cytosol. Phosphoethanolamine phosphohydrolase (EC 3.1.3.75), encoded by PHOSPHO1.
- ATP + ethanolamine -> ADP + ethanolamine-phosphate + H+ in the cytosol. ATP:ethanolamine O-phosphotransferase (EC 2.7.1.82), encoded by CHKA.
- CTP + ethanolamine-phosphate + H+ -> CDP-ethanolamine + PPi in the cytosol. CTP:ethanolamine-phosphate cytidylyltransferase (EC 2.7.7.14), encoded by PCYT2.
- 1,2-diacylglycerol-LD-PS pool + CDP-ethanolamine -> CMP + H+ + PE-PS-LD pool in the cytosol. CDPethanolamine:1,2-diacylglycerol ethanolaminephosphotransferase (EC 2.7.8.1), encoded by CEPT1.
- CO2 + PE-PS-LD pool -> H+ + PS-LD pool in the cytosol. Phsophatidyl-L-serine carboxy-lyase (EC 4.1.1.65), encoded by PISD.
- H+ + PS-LD pool -> CO2 + PE-LD pool in the cytosol. Phsophatidyl-L-serine carboxy-lyase (EC 4.1.1.65), encoded by PISD.
- H2O + PE-LD pool -> ethanolamine + H+ + phosphatidate-LD-PE pool in the cytosol. phosphatidylethanolamine phosphatidohydrolase (EC 3.1.4.4), encoded by PLD2.
- ATP + ethanolamine -> ADP + ethanolamine-phosphate + H+ in the cytosol. ATP:ethanolamine O-phosphotransferase (EC 2.7.1.82), encoded by ETNK1.
- ethanolamine-phosphate + hexadecanal -> sphinganine-1-phosphate in the cytosol. Sphinganine-1-phosphate pamlmitaldehyde-lyase (EC 4.1.2.27), encoded by SGPL1.
- H2O + sphinganine-1-phosphate -> Pi + sphinganine in the cytosol. 3-sn-phosphatidate phosphohydrolase (EC 3.1.3.4), encoded by LPIN1.
- H2O + sphinganine-1-phosphate -> Pi + sphinganine in the cytosol. 3-sn-phosphatidate phosphohydrolase (EC 3.1.3.4), encoded by PLPP2.
- H2O + sphinganine-1-phosphate -> Pi + sphinganine in the cytosol. 3-sn-phosphatidate phosphohydrolase (EC 3.1.3.4), encoded by PLPP3.
- ethanolamine-phosphate + H2O -> acetaldehyde + H+ + NH3 + Pi in the cytosol. ethanolamine-phosphate phosphate-lyase (deaminating (EC 4.2.3.2), encoded by ETNPPL.
- acetaldehyde + H2O + NAD+ -> acetate + 2 H+ + NADH in the cytosol. Acetaldehyde:NAD+ oxidoreductase (EC 1.2.1.4, 1.2.1.5), encoded by ALDH3A1.
- acetate + alanine -> H2O + N-acetyl-L-alanine in the cytosol. (reversible) (EC 3.5.1.14), encoded by ACY1.
- H2O + N-acetyl-L-alanine -> acetate + alanine in the cytosol. MAR04199 (EC 3.5.1.14), encoded by ACY1.
- acetate + S-[2-carboxy-1-(1H-imidazol-4-yl)ethyl]-L-cysteine -> H2O + N-acetyl-S-[2-carboxy-1-(1H-imidazol-4-yl)ethyl]-L-cysteine in the cytosol. (reversible) (EC 3.5.1.-), encoded by SIRT2.
- H2O + N-acetyl-S-[2-carboxy-1-(1H-imidazol-4-yl)ethyl]-L-cysteine -> acetate + S-[2-carboxy-1-(1H-imidazol-4-yl)ethyl]-L-cysteine in the cytosol. MAR05339_EXP_1 (EC 3.5.1.-), encoded by SIRT2.
- acetate + S-[2-carboxy-1-(1H-imidazol-4-yl)ethyl]-L-cysteine -> H2O + N-acetyl-S-[2-carboxy-1-(1H-imidazol-4-yl)ethyl]-L-cysteine in the cytosol. (reversible) (EC 3.5.1.-), encoded by SIRT3.
- H2O + N-acetyl-S-[2-carboxy-1-(1H-imidazol-4-yl)ethyl]-L-cysteine -> acetate + S-[2-carboxy-1-(1H-imidazol-4-yl)ethyl]-L-cysteine in the cytosol. MAR05339_EXP_10 (EC 3.5.1.-), encoded by SIRT3.
- acetate + S-[2-carboxy-1-(1H-imidazol-4-yl)ethyl]-L-cysteine -> H2O + N-acetyl-S-[2-carboxy-1-(1H-imidazol-4-yl)ethyl]-L-cysteine in the cytosol. (reversible) (EC 3.5.1.-), encoded by NTAQ1.
- H2O + N-acetyl-S-[2-carboxy-1-(1H-imidazol-4-yl)ethyl]-L-cysteine -> acetate + S-[2-carboxy-1-(1H-imidazol-4-yl)ethyl]-L-cysteine in the cytosol. MAR05339_EXP_11 (EC 3.5.1.-), encoded by NTAQ1.
- acetate + S-[2-carboxy-1-(1H-imidazol-4-yl)ethyl]-L-cysteine -> H2O + N-acetyl-S-[2-carboxy-1-(1H-imidazol-4-yl)ethyl]-L-cysteine in the cytosol. (reversible) (EC 3.5.1.-), encoded by NTAN1.
- H2O + N-acetyl-S-[2-carboxy-1-(1H-imidazol-4-yl)ethyl]-L-cysteine -> acetate + S-[2-carboxy-1-(1H-imidazol-4-yl)ethyl]-L-cysteine in the cytosol. MAR05339_EXP_12 (EC 3.5.1.-), encoded by NTAN1.
- acetate + S-[2-carboxy-1-(1H-imidazol-4-yl)ethyl]-L-cysteine -> H2O + N-acetyl-S-[2-carboxy-1-(1H-imidazol-4-yl)ethyl]-L-cysteine in the cytosol. (reversible) (EC 3.5.1.-), encoded by MACROD2.
- H2O + N-acetyl-S-[2-carboxy-1-(1H-imidazol-4-yl)ethyl]-L-cysteine -> acetate + S-[2-carboxy-1-(1H-imidazol-4-yl)ethyl]-L-cysteine in the cytosol. MAR05339_EXP_13 (EC 3.5.1.-), encoded by MACROD2.
- acetate + S-[2-carboxy-1-(1H-imidazol-4-yl)ethyl]-L-cysteine -> H2O + N-acetyl-S-[2-carboxy-1-(1H-imidazol-4-yl)ethyl]-L-cysteine in the cytosol. (reversible) (EC 3.5.1.-), encoded by SIRT7.
- H2O + N-acetyl-S-[2-carboxy-1-(1H-imidazol-4-yl)ethyl]-L-cysteine -> acetate + S-[2-carboxy-1-(1H-imidazol-4-yl)ethyl]-L-cysteine in the cytosol. MAR05339_EXP_14 (EC 3.5.1.-), encoded by SIRT7.
- acetate + S-[2-carboxy-1-(1H-imidazol-4-yl)ethyl]-L-cysteine -> H2O + N-acetyl-S-[2-carboxy-1-(1H-imidazol-4-yl)ethyl]-L-cysteine in the cytosol. (reversible) (EC 3.5.1.-), encoded by SIRT6.
- H2O + N-acetyl-S-[2-carboxy-1-(1H-imidazol-4-yl)ethyl]-L-cysteine -> acetate + S-[2-carboxy-1-(1H-imidazol-4-yl)ethyl]-L-cysteine in the cytosol. MAR05339_EXP_2 (EC 3.5.1.-), encoded by SIRT6.
- acetate + S-[2-carboxy-1-(1H-imidazol-4-yl)ethyl]-L-cysteine -> H2O + N-acetyl-S-[2-carboxy-1-(1H-imidazol-4-yl)ethyl]-L-cysteine in the cytosol. (reversible) (EC 3.5.1.-), encoded by ACER3.
- H2O + N-acetyl-S-[2-carboxy-1-(1H-imidazol-4-yl)ethyl]-L-cysteine -> acetate + S-[2-carboxy-1-(1H-imidazol-4-yl)ethyl]-L-cysteine in the cytosol. MAR05339_EXP_3 (EC 3.5.1.-), encoded by ACER3.
- acetate + S-[2-carboxy-1-(1H-imidazol-4-yl)ethyl]-L-cysteine -> H2O + N-acetyl-S-[2-carboxy-1-(1H-imidazol-4-yl)ethyl]-L-cysteine in the cytosol. (reversible) (EC 3.5.1.-), encoded by SIRT1.
- H2O + N-acetyl-S-[2-carboxy-1-(1H-imidazol-4-yl)ethyl]-L-cysteine -> acetate + S-[2-carboxy-1-(1H-imidazol-4-yl)ethyl]-L-cysteine in the cytosol. MAR05339_EXP_4 (EC 3.5.1.-), encoded by SIRT1.
- acetate + S-[2-carboxy-1-(1H-imidazol-4-yl)ethyl]-L-cysteine -> H2O + N-acetyl-S-[2-carboxy-1-(1H-imidazol-4-yl)ethyl]-L-cysteine in the cytosol. (reversible) (EC 3.5.1.-), encoded by SIRT5.
- H2O + N-acetyl-S-[2-carboxy-1-(1H-imidazol-4-yl)ethyl]-L-cysteine -> acetate + S-[2-carboxy-1-(1H-imidazol-4-yl)ethyl]-L-cysteine in the cytosol. MAR05339_EXP_5 (EC 3.5.1.-), encoded by SIRT5.
- acetate + S-[2-carboxy-1-(1H-imidazol-4-yl)ethyl]-L-cysteine -> H2O + N-acetyl-S-[2-carboxy-1-(1H-imidazol-4-yl)ethyl]-L-cysteine in the cytosol. (reversible) (EC 3.5.1.-), encoded by OARD1.
- H2O + N-acetyl-S-[2-carboxy-1-(1H-imidazol-4-yl)ethyl]-L-cysteine -> acetate + S-[2-carboxy-1-(1H-imidazol-4-yl)ethyl]-L-cysteine in the cytosol. MAR05339_EXP_6 (EC 3.5.1.-), encoded by OARD1.
- acetate + S-[2-carboxy-1-(1H-imidazol-4-yl)ethyl]-L-cysteine -> H2O + N-acetyl-S-[2-carboxy-1-(1H-imidazol-4-yl)ethyl]-L-cysteine in the cytosol. (reversible) (EC 3.5.1.-), encoded by ACY3.
- H2O + N-acetyl-S-[2-carboxy-1-(1H-imidazol-4-yl)ethyl]-L-cysteine -> acetate + S-[2-carboxy-1-(1H-imidazol-4-yl)ethyl]-L-cysteine in the cytosol. MAR05339_EXP_7 (EC 3.5.1.-), encoded by ACY3.
- acetate + S-[2-carboxy-1-(1H-imidazol-4-yl)ethyl]-L-cysteine -> H2O + N-acetyl-S-[2-carboxy-1-(1H-imidazol-4-yl)ethyl]-L-cysteine in the cytosol. (reversible) (EC 3.5.1.-), encoded by MACROD1.
- H2O + N-acetyl-S-[2-carboxy-1-(1H-imidazol-4-yl)ethyl]-L-cysteine -> acetate + S-[2-carboxy-1-(1H-imidazol-4-yl)ethyl]-L-cysteine in the cytosol. MAR05339_EXP_8 (EC 3.5.1.-), encoded by MACROD1.
- acetate + S-[2-carboxy-1-(1H-imidazol-4-yl)ethyl]-L-cysteine -> H2O + N-acetyl-S-[2-carboxy-1-(1H-imidazol-4-yl)ethyl]-L-cysteine in the cytosol. (reversible) (EC 3.5.1.-), encoded by NAAA.
- H2O + N-acetyl-S-[2-carboxy-1-(1H-imidazol-4-yl)ethyl]-L-cysteine -> acetate + S-[2-carboxy-1-(1H-imidazol-4-yl)ethyl]-L-cysteine in the cytosol. MAR05339_EXP_9 (EC 3.5.1.-), encoded by NAAA.
- acetate + asparagine -> H2O + N-acetyl-L-asparagine in the cytosol. (reversible) (EC 3.5.1.15), encoded by ASPA.
- H2O + N-acetyl-L-asparagine -> acetate + asparagine in the cytosol. MAR06969_EXP_1 (EC 3.5.1.15), encoded by ASPA.
- acetate + asparagine -> H2O + N-acetyl-L-asparagine in the cytosol. (reversible) (EC 3.5.1.15), encoded by ACY3.
- H2O + N-acetyl-L-asparagine -> acetate + asparagine in the cytosol. MAR06969_EXP_2 (EC 3.5.1.15), encoded by ACY3.
- acetate + ornithine -> H2O + N-acetylornithine in the cytosol. N2-Acetyl-L-ornithine amidohydrolase (reversible) (EC 3.5.1.14), encoded by ACY1.
- H2O + N-acetylornithine -> acetate + ornithine in the cytosol. N2-Acetyl-L-ornithine amidohydrolase (EC 3.5.1.14), encoded by ACY1.
- acetate + lysine -> H2O + Acetyl-L-Lysine in the cytosol. Hydrolysis of Acetyl-Lysine (reversible) (EC 3.5.1.17), no gene assigned.
- H2O + Acetyl-L-Lysine -> acetate + lysine in the cytosol. Hydrolysis of Acetyl-Lysine (EC 3.5.1.17), no gene assigned.
- ATP + lysine + tRNA(lys) -> AMP + L-lysyl-tRNA(lys) + PPi in the cytosol. L-lysine:tRNALys ligase (AMP-forming) (EC 6.1.1.6), encoded by KARS1.
- 1827 ATP + 13 glycyl-tRNA(gly) + 1828 H2O + 63 L-alanyl-tRNA(ala) + 27 L-arginyl-tRNA(arg) + 17 L-asparaginyl-tRNA(asn) + 36 L-aspartyl-tRNA(asp) + 35 L-cysteinyl-tRNA(cys) + 20 L-glutaminyl-tRNA(gln) + 62 L-glutamyl-tRNA(glu) + 16 L-histidyl-tRNA(his) + 9 L-isoleucyl-tRNA(ile) + 64 L-leucyl-tRNA(leu) + 60 L-lysyl-tRNA(lys) + 7 L-methionyl-tRNA(met) + 35 L-phenylalanyl-tRNA(phe) + 24 L-prolyl-tRNA(pro) + 28 L-seryl-tRNA(ser) + 29 L-threonyl-tRNA(thr) + 2 L-tryptophanyl-tRNA(trp) + 19 L-tyrosyl-tRNA(tyr) + 43 L-valyl-tRNA(val) -> 1827 ADP + albumin + 2425 H+ + 1827 Pi + 63 tRNA(ala) + 27 tRNA(arg) + 17 tRNA(asn) + 36 tRNA(asp) + 35 tRNA(cys) + 20 tRNA(gln) + 62 tRNA(glu) + 13 tRNA(gly) + 16 tRNA(his) + 9 tRNA(ile) + 64 tRNA(leu) + 60 tRNA(lys) + 7 tRNA(met) + 35 tRNA(phe) + 24 tRNA(pro) + 28 tRNA(ser) + 29 tRNA(thr) + 2 tRNA(trp) + 19 tRNA(tyr) + 43 tRNA(val) in the cytosol. MAR05151, encoded by ALB.
- albumin + 608 ATP + 1216 H2O -> 608 ADP + 63 alanine + 27 arginine + 17 asparagine + 36 aspartate + 35 cysteine + 62 glutamate + 20 glutamine + 13 glycine + 619 H+ + 16 histidine + 9 isoleucine + 64 leucine + 60 lysine + 7 methionine + 35 phenylalanine + 608 Pi + 24 proline + 28 serine + 29 threonine + 2 tryptophan + 19 tyrosine + 43 valine in the cytosol. MAR05258, encoded by ALB.
- AKG + alanine -> glutamate + pyruvate in the cytosol. L-Alanine:2-oxoglutarate aminotransferase (EC 2.6.1.2), encoded by GPT.
- glutamate + leukotriene D5 -> H2O + leukotriene C5 in the cytosol. (reversible) (EC 2.3.2.2), encoded by GGT5.
- leukotriene C5 -> GSH + leukotriene A5 in the cytosol. (reversible) (EC 4.4.1.20), encoded by LTC4S.
- 5(S)-HPETE + 2 GSH -> 5(S)-HETE + GSSG + H2O in the cytosol. Glutathione: 5-HPETE oxidoreductase (EC 1.11.1.9), encoded by GPX7.
- 5(S)-HETE + 2 H+ + O2 -> H2O + leukotriene B4 in the cytosol. MAR00961 (EC 1.13.11.31), encoded by ALOX12.
- leukotriene B4 + NAD+ -> 12-keto-LTB4 + H+ + NADH in the cytosol. MAR01100_EXP_1 (EC 1.1.1.184), encoded by DHRS4.
- 12-keto-LTB4 + H+ + NADPH + O2 -> 12-oxo-20-hydroxy-LTB4 + H2O + NADP+ in the cytosol. MAR01107_EXP_1 (EC 1.14.13.30), encoded by CYP4F11.
- 12-oxo-20-hydroxy-LTB4 + H+ + NADPH + O2 -> 12-oxo-20-dihydroxy-LTB4 + H2O + NADP+ in the cytosol. MAR01109_EXP_1 (EC 1.14.13.30), encoded by CYP4F11.
- 12-oxo-20-dihydroxy-LTB4 + H+ + NADPH + O2 -> 12-oxo-20-trihydroxy-LTB4 + H2O + NADP+ in the cytosol. MAR01111_EXP_1 (EC 1.14.13.30), encoded by CYP4F11.
- 12-oxo-20-trihydroxy-LTB4 -> 12-oxo-20-carboxy-LTB4 + H+ + H2O in the cytosol. (reversible), no gene assigned.
- 12-oxo-20-carboxy-LTB4 + H+ + H2O -> 12-oxo-20-trihydroxy-LTB4 in the cytosol. MAR01114, no gene assigned.
- 12-oxo-20-carboxy-LTB4 + H+ + NADPH -> 12-oxo-10,11-dihydro-20-COOH-LTB4 + NADP+ in the cytosol. (reversible) (EC 1.1.1.184), encoded by DHRS4.
- 12-oxo-10,11-dihydro-20-COOH-LTB4 + NADP+ -> 12-oxo-20-carboxy-LTB4 + H+ + NADPH in the cytosol. MAR01116_EXP_1 (EC 1.1.1.184), encoded by DHRS4.
- 12-oxo-20-carboxy-LTB4 + H+ + NADPH -> 12-oxo-10,11-dihydro-20-COOH-LTB4 + NADP+ in the cytosol. (reversible) (EC 1.1.1.184), encoded by CBR1.
- 12-oxo-10,11-dihydro-20-COOH-LTB4 + NADP+ -> 12-oxo-20-carboxy-LTB4 + H+ + NADPH in the cytosol. MAR01116_EXP_2 (EC 1.1.1.184), encoded by CBR1.
- 12-oxo-20-carboxy-LTB4 + H+ + NADPH -> 12-oxo-10,11-dihydro-20-COOH-LTB4 + NADP+ in the cytosol. (reversible) (EC 1.1.1.184), encoded by CBR3.
- 12-oxo-10,11-dihydro-20-COOH-LTB4 + NADP+ -> 12-oxo-20-carboxy-LTB4 + H+ + NADPH in the cytosol. MAR01116_EXP_3 (EC 1.1.1.184), encoded by CBR3.
- 12-oxo-20-dihydroxy-LTB4 + H+ + NADPH + O2 -> 12-oxo-20-trihydroxy-LTB4 + H2O + NADP+ in the cytosol. MAR01111_EXP_2 (EC 1.14.13.30), encoded by CYP4F22.
- 12-oxo-20-dihydroxy-LTB4 + H+ + NADPH + O2 -> 12-oxo-20-trihydroxy-LTB4 + H2O + NADP+ in the cytosol. MAR01111_EXP_3 (EC 1.14.13.30), encoded by CYP4F2.
- 12-oxo-20-dihydroxy-LTB4 + H+ + NADPH + O2 -> 12-oxo-20-trihydroxy-LTB4 + H2O + NADP+ in the cytosol. MAR01111_EXP_4 (EC 1.14.13.30), encoded by CYP4F8.
- 12-oxo-20-dihydroxy-LTB4 + H+ + NADPH + O2 -> 12-oxo-20-trihydroxy-LTB4 + H2O + NADP+ in the cytosol. MAR01111_EXP_5 (EC 1.14.13.30), encoded by CYP4F3.
- 12-oxo-20-dihydroxy-LTB4 -> 12,20-dioxo-LTB4 + H2O in the cytosol. (reversible), no gene assigned.
- 12,20-dioxo-LTB4 + H2O -> 12-oxo-20-dihydroxy-LTB4 in the cytosol. MAR01113, no gene assigned.
- 12-oxo-20-hydroxy-LTB4 + H+ + NADPH + O2 -> 12-oxo-20-dihydroxy-LTB4 + H2O + NADP+ in the cytosol. MAR01109_EXP_2 (EC 1.14.13.30), encoded by CYP4F22.
- 12-oxo-20-hydroxy-LTB4 + H+ + NADPH + O2 -> 12-oxo-20-dihydroxy-LTB4 + H2O + NADP+ in the cytosol. MAR01109_EXP_3 (EC 1.14.13.30), encoded by CYP4F2.
- 12-oxo-20-hydroxy-LTB4 + H+ + NADPH + O2 -> 12-oxo-20-dihydroxy-LTB4 + H2O + NADP+ in the cytosol. MAR01109_EXP_4 (EC 1.14.13.30), encoded by CYP4F8.
- 12-oxo-20-hydroxy-LTB4 + H+ + NADPH + O2 -> 12-oxo-20-dihydroxy-LTB4 + H2O + NADP+ in the cytosol. MAR01109_EXP_5 (EC 1.14.13.30), encoded by CYP4F3.
- 12-keto-LTB4 + H+ + NADPH + O2 -> 12-oxo-20-hydroxy-LTB4 + H2O + NADP+ in the cytosol. MAR01107_EXP_2 (EC 1.14.13.30), encoded by CYP4F22.
- 12-keto-LTB4 + H+ + NADPH + O2 -> 12-oxo-20-hydroxy-LTB4 + H2O + NADP+ in the cytosol. MAR01107_EXP_3 (EC 1.14.13.30), encoded by CYP4F2.
- 12-keto-LTB4 + H+ + NADPH + O2 -> 12-oxo-20-hydroxy-LTB4 + H2O + NADP+ in the cytosol. MAR01107_EXP_4 (EC 1.14.13.30), encoded by CYP4F8.
- 12-keto-LTB4 + H+ + NADPH + O2 -> 12-oxo-20-hydroxy-LTB4 + H2O + NADP+ in the cytosol. MAR01107_EXP_5 (EC 1.14.13.30), encoded by CYP4F3.
- 12-keto-LTB4 + GSH -> 12-oxo-c-LTB3 in the cytosol. MAR01119_EXP_1 (EC 2.5.1.18), encoded by MGST1.
- 12-oxo-c-LTB3 -> 12-keto-LTB4 + GSH in the cytosol. (reversible) (EC 2.5.1.18), encoded by MGST1.
- 12-keto-LTB4 + GSH -> 12-oxo-c-LTB3 in the cytosol. MAR01119_EXP_10 (EC 2.5.1.18), encoded by MGST3.
- 12-oxo-c-LTB3 -> 12-keto-LTB4 + GSH in the cytosol. (reversible) (EC 2.5.1.18), encoded by MGST3.
- 12-keto-LTB4 + GSH -> 12-oxo-c-LTB3 in the cytosol. MAR01119_EXP_11 (EC 2.5.1.18), encoded by PTGES.
- 12-oxo-c-LTB3 -> 12-keto-LTB4 + GSH in the cytosol. (reversible) (EC 2.5.1.18), encoded by PTGES.
- 12-keto-LTB4 + GSH -> 12-oxo-c-LTB3 in the cytosol. MAR01119_EXP_12 (EC 2.5.1.18), encoded by GSTO1.
- 12-oxo-c-LTB3 -> 12-keto-LTB4 + GSH in the cytosol. (reversible) (EC 2.5.1.18), encoded by GSTO1.
- 12-keto-LTB4 + GSH -> 12-oxo-c-LTB3 in the cytosol. MAR01119_EXP_13 (EC 2.5.1.18), encoded by HPGDS.
- 12-oxo-c-LTB3 -> 12-keto-LTB4 + GSH in the cytosol. (reversible) (EC 2.5.1.18), encoded by HPGDS.
- 12-keto-LTB4 + GSH -> 12-oxo-c-LTB3 in the cytosol. MAR01119_EXP_14 (EC 2.5.1.18), encoded by GSTM4.
- 12-oxo-c-LTB3 -> 12-keto-LTB4 + GSH in the cytosol. (reversible) (EC 2.5.1.18), encoded by GSTM4.
- 12-keto-LTB4 + GSH -> 12-oxo-c-LTB3 in the cytosol. MAR01119_EXP_15 (EC 2.5.1.18), encoded by GSTA4.
- 12-oxo-c-LTB3 -> 12-keto-LTB4 + GSH in the cytosol. (reversible) (EC 2.5.1.18), encoded by GSTA4.
- 12-keto-LTB4 + GSH -> 12-oxo-c-LTB3 in the cytosol. MAR01119_EXP_16 (EC 2.5.1.18), encoded by GSTA3.
- 12-oxo-c-LTB3 -> 12-keto-LTB4 + GSH in the cytosol. (reversible) (EC 2.5.1.18), encoded by GSTA3.
- 12-keto-LTB4 + GSH -> 12-oxo-c-LTB3 in the cytosol. MAR01119_EXP_17 (EC 2.5.1.18), encoded by GSTA5.
- 12-oxo-c-LTB3 -> 12-keto-LTB4 + GSH in the cytosol. (reversible) (EC 2.5.1.18), encoded by GSTA5.
- 12-keto-LTB4 + GSH -> 12-oxo-c-LTB3 in the cytosol. MAR01119_EXP_18 (EC 2.5.1.18), encoded by GSTK1.
- 12-oxo-c-LTB3 -> 12-keto-LTB4 + GSH in the cytosol. (reversible) (EC 2.5.1.18), encoded by GSTK1.
- 12-keto-LTB4 + GSH -> 12-oxo-c-LTB3 in the cytosol. MAR01119_EXP_19 (EC 2.5.1.18), encoded by GSTM2.
- 12-oxo-c-LTB3 -> 12-keto-LTB4 + GSH in the cytosol. (reversible) (EC 2.5.1.18), encoded by GSTM2.
- 12-keto-LTB4 + GSH -> 12-oxo-c-LTB3 in the cytosol. MAR01119_EXP_2 (EC 2.5.1.18), encoded by GSTO2.
- 12-oxo-c-LTB3 -> 12-keto-LTB4 + GSH in the cytosol. (reversible) (EC 2.5.1.18), encoded by GSTO2.
- 12-keto-LTB4 + GSH -> 12-oxo-c-LTB3 in the cytosol. MAR01119_EXP_20 (EC 2.5.1.18), encoded by GSTA1.
- 12-oxo-c-LTB3 -> 12-keto-LTB4 + GSH in the cytosol. (reversible) (EC 2.5.1.18), encoded by GSTA1.
- 12-keto-LTB4 + GSH -> 12-oxo-c-LTB3 in the cytosol. MAR01119_EXP_21 (EC 2.5.1.18), encoded by GSTA2.
- 12-oxo-c-LTB3 -> 12-keto-LTB4 + GSH in the cytosol. (reversible) (EC 2.5.1.18), encoded by GSTA2.
- 12-keto-LTB4 + GSH -> 12-oxo-c-LTB3 in the cytosol. MAR01119_EXP_3 (EC 2.5.1.18), encoded by GSTP1.
- 12-oxo-c-LTB3 -> 12-keto-LTB4 + GSH in the cytosol. (reversible) (EC 2.5.1.18), encoded by GSTP1.
- 12-keto-LTB4 + GSH -> 12-oxo-c-LTB3 in the cytosol. MAR01119_EXP_4 (EC 2.5.1.18), encoded by MGST2.
- 12-oxo-c-LTB3 -> 12-keto-LTB4 + GSH in the cytosol. (reversible) (EC 2.5.1.18), encoded by MGST2.
- 12-keto-LTB4 + GSH -> 12-oxo-c-LTB3 in the cytosol. MAR01119_EXP_5 (EC 2.5.1.18), encoded by GSTZ1.
- 12-oxo-c-LTB3 -> 12-keto-LTB4 + GSH in the cytosol. (reversible) (EC 2.5.1.18), encoded by GSTZ1.
- 12-keto-LTB4 + GSH -> 12-oxo-c-LTB3 in the cytosol. MAR01119_EXP_6 (EC 2.5.1.18), encoded by GSTT2B.
- 12-oxo-c-LTB3 -> 12-keto-LTB4 + GSH in the cytosol. (reversible) (EC 2.5.1.18), encoded by GSTT2B.
- 12-keto-LTB4 + GSH -> 12-oxo-c-LTB3 in the cytosol. MAR01119_EXP_7 (EC 2.5.1.18), encoded by GSTM1.
- 12-oxo-c-LTB3 -> 12-keto-LTB4 + GSH in the cytosol. (reversible) (EC 2.5.1.18), encoded by GSTM1.
- 12-keto-LTB4 + GSH -> 12-oxo-c-LTB3 in the cytosol. MAR01119_EXP_8 (EC 2.5.1.18), encoded by GSTM5.
- 12-oxo-c-LTB3 -> 12-keto-LTB4 + GSH in the cytosol. (reversible) (EC 2.5.1.18), encoded by GSTM5.
- 12-keto-LTB4 + GSH -> 12-oxo-c-LTB3 in the cytosol. MAR01119_EXP_9 (EC 2.5.1.18), encoded by GSTM3.
- 12-oxo-c-LTB3 -> 12-keto-LTB4 + GSH in the cytosol. (reversible) (EC 2.5.1.18), encoded by GSTM3.
- 12-keto-LTB4 + H+ + NADH -> 10,11-dihydro-12-oxo-LTB4 + NAD+ in the cytosol. MAR01228_EXP_1 (EC 1.3.1.-), encoded by PTGR1.
- 10,11-dihydro-12-oxo-LTB4 + H+ + NADPH -> 10,11-dihydro-LTB4 + NADP+ in the cytosol. MAR01231_EXP_1 (EC 1.1.1.184), encoded by DHRS4.
- 10,11-dihydro-LTB4 + H+ + NADPH + O2 -> 20-OH-10,11-dihydro-LTB4 + H2O + NADP+ in the cytosol. MAR01234_EXP_1 (EC 1.14.13.30), encoded by CYP4F11.
- 20-OH-10,11-dihydro-LTB4 + H+ + NADPH + O2 -> 10,11-dihydro-20-dihydroxy-LTB4 + H2O + NADP+ in the cytosol. MAR01236_EXP_1 (EC 1.14.13.30), encoded by CYP4F11.
- 10,11-dihydro-20-dihydroxy-LTB4 + H+ + NADPH + O2 -> 10,11-dihydro-20-trihydroxy-LTB4 + H2O + NADP+ in the cytosol. MAR01238_EXP_1 (EC 1.14.13.30), encoded by CYP4F11.
- 10,11-dihydro-20-trihydroxy-LTB4 -> 20-COOH-10,11-dihydro-LTB4 + H+ + H2O in the cytosol. MAR01241, no gene assigned.
- 20-COOH-10,11-dihydro-LTB4 + H+ + H2O -> 10,11-dihydro-20-trihydroxy-LTB4 in the cytosol. (reversible), no gene assigned.
- 20-COOH-10,11-dihydro-LTB4 + NADP+ -> 20-COOH-LTB4 + H+ + NADPH in the cytosol. MAR01244_EXP_1 (EC 1.1.1.184), encoded by DHRS4.
- 20-COOH-LTB4 + 2 H+ + NADH -> 20-oxo-LTB4 + H2O + NAD+ in the cytosol. MAR01132_EXP_1 (EC 1.2.1.3), encoded by ALDH3A2.
- 20-oxo-LTB4 + H+ + NADH -> 20-OH-LTB4 + NAD+ in the cytosol. (reversible) (EC 1.1.1.1), encoded by ADHFE1.
- 20-OH-LTB4 + NAD+ -> 20-oxo-LTB4 + H+ + NADH in the cytosol. MAR01129_EXP_1 (EC 1.1.1.1), encoded by ADHFE1.
- 20-oxo-LTB4 + H+ + NADH -> 20-OH-LTB4 + NAD+ in the cytosol. (reversible) (EC 1.1.1.1), encoded by ADH6.
- 20-OH-LTB4 + NAD+ -> 20-oxo-LTB4 + H+ + NADH in the cytosol. MAR01129_EXP_2 (EC 1.1.1.1), encoded by ADH6.
- 20-oxo-LTB4 + H+ + NADH -> 20-OH-LTB4 + NAD+ in the cytosol. (reversible) (EC 1.1.1.1), encoded by ADH1A.
- 20-OH-LTB4 + NAD+ -> 20-oxo-LTB4 + H+ + NADH in the cytosol. MAR01129_EXP_3 (EC 1.1.1.1), encoded by ADH1A.
- 20-oxo-LTB4 + H+ + NADH -> 20-OH-LTB4 + NAD+ in the cytosol. (reversible) (EC 1.1.1.1), encoded by ADH7.
- 20-OH-LTB4 + NAD+ -> 20-oxo-LTB4 + H+ + NADH in the cytosol. MAR01129_EXP_4 (EC 1.1.1.1), encoded by ADH7.
- 20-oxo-LTB4 + H+ + NADH -> 20-OH-LTB4 + NAD+ in the cytosol. (reversible) (EC 1.1.1.1), encoded by ADH1B.
- 20-OH-LTB4 + NAD+ -> 20-oxo-LTB4 + H+ + NADH in the cytosol. MAR01129_EXP_5 (EC 1.1.1.1), encoded by ADH1B.
- 20-oxo-LTB4 + H+ + NADH -> 20-OH-LTB4 + NAD+ in the cytosol. (reversible) (EC 1.1.1.1), encoded by ADH5.
- 20-OH-LTB4 + NAD+ -> 20-oxo-LTB4 + H+ + NADH in the cytosol. MAR01129_EXP_6 (EC 1.1.1.1), encoded by ADH5.
- 20-oxo-LTB4 + H+ + NADH -> 20-OH-LTB4 + NAD+ in the cytosol. (reversible) (EC 1.1.1.1), encoded by ADH4.
- 20-OH-LTB4 + NAD+ -> 20-oxo-LTB4 + H+ + NADH in the cytosol. MAR01129_EXP_7 (EC 1.1.1.1), encoded by ADH4.
- 20-oxo-LTB4 + H+ + NADH -> 20-OH-LTB4 + NAD+ in the cytosol. (reversible) (EC 1.1.1.1), encoded by ADH1C.
- 20-OH-LTB4 + NAD+ -> 20-oxo-LTB4 + H+ + NADH in the cytosol. MAR01129_EXP_8 (EC 1.1.1.1), encoded by ADH1C.
- 20-oxo-LTB4 + H2O + NAD+ -> 20-COOH-LTB4 + 2 H+ + NADH in the cytosol. (reversible) (EC 1.2.1.3), encoded by ALDH3A2.
- 20-COOH-LTB4 + 2 H+ + NADH -> 20-oxo-LTB4 + H2O + NAD+ in the cytosol. MAR01132_EXP_2 (EC 1.2.1.3), encoded by ALDH2.
- 20-oxo-LTB4 + H2O + NAD+ -> 20-COOH-LTB4 + 2 H+ + NADH in the cytosol. (reversible) (EC 1.2.1.3), encoded by ALDH2.
- 20-COOH-LTB4 + 2 H+ + NADH -> 20-oxo-LTB4 + H2O + NAD+ in the cytosol. MAR01132_EXP_3 (EC 1.2.1.3), encoded by ALDH1B1.
- 20-oxo-LTB4 + H2O + NAD+ -> 20-COOH-LTB4 + 2 H+ + NADH in the cytosol. (reversible) (EC 1.2.1.3), encoded by ALDH1B1.
- 20-COOH-LTB4 + 2 H+ + NADH -> 20-oxo-LTB4 + H2O + NAD+ in the cytosol. MAR01132_EXP_4 (EC 1.2.1.3), encoded by ALDH9A1.
- 20-oxo-LTB4 + H2O + NAD+ -> 20-COOH-LTB4 + 2 H+ + NADH in the cytosol. (reversible) (EC 1.2.1.3), encoded by ALDH9A1.
- 20-COOH-LTB4 + 2 H+ + NADH -> 20-oxo-LTB4 + H2O + NAD+ in the cytosol. MAR01132_EXP_5 (EC 1.2.1.3), encoded by ALDH7A1.
- 20-oxo-LTB4 + H2O + NAD+ -> 20-COOH-LTB4 + 2 H+ + NADH in the cytosol. (reversible) (EC 1.2.1.3), encoded by ALDH7A1.
- 20-COOH-LTB4 + ATP + CoA -> 20-CoA-20-oxo-LTB4 + AMP + PPi in the cytosol. MAR01248_EXP_1 (EC 6.2.1.3), encoded by ACSL4.
- 20-CoA-20-oxo-LTB4 + AMP + PPi -> 20-COOH-LTB4 + ATP + CoA in the cytosol. (reversible) (EC 6.2.1.3), encoded by ACSL4.
- 20-COOH-LTB4 + ATP + CoA -> 20-CoA-20-oxo-LTB4 + AMP + PPi in the cytosol. MAR01248_EXP_2 (EC 6.2.1.3), encoded by ACSBG1.
- 20-CoA-20-oxo-LTB4 + AMP + PPi -> 20-COOH-LTB4 + ATP + CoA in the cytosol. (reversible) (EC 6.2.1.3), encoded by ACSBG1.
- 20-COOH-LTB4 + ATP + CoA -> 20-CoA-20-oxo-LTB4 + AMP + PPi in the cytosol. MAR01248_EXP_3 (EC 6.2.1.3), encoded by ACSL3.
- 20-CoA-20-oxo-LTB4 + AMP + PPi -> 20-COOH-LTB4 + ATP + CoA in the cytosol. (reversible) (EC 6.2.1.3), encoded by ACSL3.
- 20-COOH-LTB4 + ATP + CoA -> 20-CoA-20-oxo-LTB4 + AMP + PPi in the cytosol. MAR01248_EXP_4 (EC 6.2.1.3), encoded by ACSBG2.
- 20-CoA-20-oxo-LTB4 + AMP + PPi -> 20-COOH-LTB4 + ATP + CoA in the cytosol. (reversible) (EC 6.2.1.3), encoded by ACSBG2.
- 20-COOH-LTB4 + ATP + CoA -> 20-CoA-20-oxo-LTB4 + AMP + PPi in the cytosol. MAR01248_EXP_5 (EC 6.2.1.3), encoded by SLC27A2.
- 20-CoA-20-oxo-LTB4 + AMP + PPi -> 20-COOH-LTB4 + ATP + CoA in the cytosol. (reversible) (EC 6.2.1.3), encoded by SLC27A2.
- 20-COOH-LTB4 + ATP + CoA -> 20-CoA-20-oxo-LTB4 + AMP + PPi in the cytosol. MAR01248_EXP_6 (EC 6.2.1.3), encoded by ACSL1.
- 20-CoA-20-oxo-LTB4 + AMP + PPi -> 20-COOH-LTB4 + ATP + CoA in the cytosol. (reversible) (EC 6.2.1.3), encoded by ACSL1.
- 20-COOH-LTB4 + ATP + CoA -> 20-CoA-20-oxo-LTB4 + AMP + PPi in the cytosol. MAR01248_EXP_7 (EC 6.2.1.3), encoded by ACSL6.
- 20-CoA-20-oxo-LTB4 + AMP + PPi -> 20-COOH-LTB4 + ATP + CoA in the cytosol. (reversible) (EC 6.2.1.3), encoded by ACSL6.
- 20-COOH-LTB4 + ATP + CoA -> 20-CoA-20-oxo-LTB4 + AMP + PPi in the cytosol. MAR01248_EXP_8 (EC 6.2.1.3), encoded by ACSL5.
- 20-CoA-20-oxo-LTB4 + AMP + PPi -> 20-COOH-LTB4 + ATP + CoA in the cytosol. (reversible) (EC 6.2.1.3), encoded by ACSL5.
- 20-OH-LTB4 + H+ + NADPH + O2 -> 20-dihydroxy-LTB4 + H2O + NADP+ in the cytosol. (6Z,8E,10E,14Z)-(5S,12R)-5,12-dihydroxyicosa-6,8,10,14-tetraenoate,[reduced NADPH---hemoprotein reductase]:oxygen oxidoreductase (20-hydroxylating) (EC 1.14.13.30), encoded by CYP4F11.
- 20-dihydroxy-LTB4 + H+ + NADPH + O2 -> 20-trihydroxy-LTB4 + H2O + NADP+ in the cytosol. MAR01139_EXP_1 (EC 1.14.13.30), encoded by CYP4F11.
- 20-dihydroxy-LTB4 + H+ + NADPH + O2 -> 20-trihydroxy-LTB4 + H2O + NADP+ in the cytosol. MAR01139_EXP_2 (EC 1.14.13.30), encoded by CYP4F22.
- 20-dihydroxy-LTB4 + H+ + NADPH + O2 -> 20-trihydroxy-LTB4 + H2O + NADP+ in the cytosol. MAR01139_EXP_3 (EC 1.14.13.30), encoded by CYP4F2.
- 20-dihydroxy-LTB4 + H+ + NADPH + O2 -> 20-trihydroxy-LTB4 + H2O + NADP+ in the cytosol. MAR01139_EXP_4 (EC 1.14.13.30), encoded by CYP4F8.
- 20-dihydroxy-LTB4 + H+ + NADPH + O2 -> 20-trihydroxy-LTB4 + H2O + NADP+ in the cytosol. MAR01139_EXP_5 (EC 1.14.13.30), encoded by CYP4F3.
- 20-OH-LTB4 + H+ + NADPH + O2 -> 20-dihydroxy-LTB4 + H2O + NADP+ in the cytosol. (6Z,8E,10E,14Z)-(5S,12R)-5,12-dihydroxyicosa-6,8,10,14-tetraenoate,[reduced NADPH---hemoprotein reductase]:oxygen oxidoreductase (20-hydroxylating) (EC 1.14.13.30), encoded by CYP4F22.
- 20-OH-LTB4 + H+ + NADPH + O2 -> 20-dihydroxy-LTB4 + H2O + NADP+ in the cytosol. (6Z,8E,10E,14Z)-(5S,12R)-5,12-dihydroxyicosa-6,8,10,14-tetraenoate,[reduced NADPH---hemoprotein reductase]:oxygen oxidoreductase (20-hydroxylating) (EC 1.14.13.30), encoded by CYP4F2.
- 20-OH-LTB4 + H+ + NADPH + O2 -> 20-dihydroxy-LTB4 + H2O + NADP+ in the cytosol. (6Z,8E,10E,14Z)-(5S,12R)-5,12-dihydroxyicosa-6,8,10,14-tetraenoate,[reduced NADPH---hemoprotein reductase]:oxygen oxidoreductase (20-hydroxylating) (EC 1.14.13.30), encoded by CYP4F8.
- 20-OH-LTB4 + H+ + NADPH + O2 -> 20-dihydroxy-LTB4 + H2O + NADP+ in the cytosol. (6Z,8E,10E,14Z)-(5S,12R)-5,12-dihydroxyicosa-6,8,10,14-tetraenoate,[reduced NADPH---hemoprotein reductase]:oxygen oxidoreductase (20-hydroxylating) (EC 1.14.13.30), encoded by CYP4F3.
- 20-COOH-10,11-dihydro-LTB4 + NADP+ -> 20-COOH-LTB4 + H+ + NADPH in the cytosol. MAR01244_EXP_2 (EC 1.1.1.184), encoded by CBR1.
- 20-COOH-10,11-dihydro-LTB4 + NADP+ -> 20-COOH-LTB4 + H+ + NADPH in the cytosol. MAR01244_EXP_3 (EC 1.1.1.184), encoded by CBR3.
- 10,11-dihydro-20-dihydroxy-LTB4 + H+ + NADPH + O2 -> 10,11-dihydro-20-trihydroxy-LTB4 + H2O + NADP+ in the cytosol. MAR01238_EXP_2 (EC 1.14.13.30), encoded by CYP4F22.
- 10,11-dihydro-20-dihydroxy-LTB4 + H+ + NADPH + O2 -> 10,11-dihydro-20-trihydroxy-LTB4 + H2O + NADP+ in the cytosol. MAR01238_EXP_3 (EC 1.14.13.30), encoded by CYP4F2.
- 10,11-dihydro-20-dihydroxy-LTB4 + H+ + NADPH + O2 -> 10,11-dihydro-20-trihydroxy-LTB4 + H2O + NADP+ in the cytosol. MAR01238_EXP_4 (EC 1.14.13.30), encoded by CYP4F8.
- 10,11-dihydro-20-dihydroxy-LTB4 + H+ + NADPH + O2 -> 10,11-dihydro-20-trihydroxy-LTB4 + H2O + NADP+ in the cytosol. MAR01238_EXP_5 (EC 1.14.13.30), encoded by CYP4F3.
- 20-OH-10,11-dihydro-LTB4 + H+ + NADPH + O2 -> 10,11-dihydro-20-dihydroxy-LTB4 + H2O + NADP+ in the cytosol. MAR01236_EXP_2 (EC 1.14.13.30), encoded by CYP4F22.
- 20-OH-10,11-dihydro-LTB4 + H+ + NADPH + O2 -> 10,11-dihydro-20-dihydroxy-LTB4 + H2O + NADP+ in the cytosol. MAR01236_EXP_3 (EC 1.14.13.30), encoded by CYP4F2.
- 20-OH-10,11-dihydro-LTB4 + H+ + NADPH + O2 -> 10,11-dihydro-20-dihydroxy-LTB4 + H2O + NADP+ in the cytosol. MAR01236_EXP_4 (EC 1.14.13.30), encoded by CYP4F8.
- 20-OH-10,11-dihydro-LTB4 + H+ + NADPH + O2 -> 10,11-dihydro-20-dihydroxy-LTB4 + H2O + NADP+ in the cytosol. MAR01236_EXP_5 (EC 1.14.13.30), encoded by CYP4F3.
- 10,11-dihydro-LTB4 + H+ + NADPH + O2 -> 20-OH-10,11-dihydro-LTB4 + H2O + NADP+ in the cytosol. MAR01234_EXP_2 (EC 1.14.13.30), encoded by CYP4F22.
- 10,11-dihydro-LTB4 + H+ + NADPH + O2 -> 20-OH-10,11-dihydro-LTB4 + H2O + NADP+ in the cytosol. MAR01234_EXP_3 (EC 1.14.13.30), encoded by CYP4F2.
- 10,11-dihydro-LTB4 + H+ + NADPH + O2 -> 20-OH-10,11-dihydro-LTB4 + H2O + NADP+ in the cytosol. MAR01234_EXP_4 (EC 1.14.13.30), encoded by CYP4F8.
- 10,11-dihydro-LTB4 + H+ + NADPH + O2 -> 20-OH-10,11-dihydro-LTB4 + H2O + NADP+ in the cytosol. MAR01234_EXP_5 (EC 1.14.13.30), encoded by CYP4F3.
- 10,11-dihydro-LTB4 + ATP + CoA -> 10,11-dihydro-LTB4-CoA + AMP + PPi in the cytosol. (reversible) (EC 6.2.1.3), encoded by ACSL4.
- 10,11-dihydro-LTB4-CoA + AMP + PPi -> 10,11-dihydro-LTB4 + ATP + CoA in the cytosol. MAR01263_EXP_1 (EC 6.2.1.3), encoded by ACSL4.
- 10,11-dihydro-LTB4 + ATP + CoA -> 10,11-dihydro-LTB4-CoA + AMP + PPi in the cytosol. (reversible) (EC 6.2.1.3), encoded by ACSBG1.
- 10,11-dihydro-LTB4-CoA + AMP + PPi -> 10,11-dihydro-LTB4 + ATP + CoA in the cytosol. MAR01263_EXP_2 (EC 6.2.1.3), encoded by ACSBG1.
- 10,11-dihydro-LTB4 + ATP + CoA -> 10,11-dihydro-LTB4-CoA + AMP + PPi in the cytosol. (reversible) (EC 6.2.1.3), encoded by ACSL3.
- 10,11-dihydro-LTB4-CoA + AMP + PPi -> 10,11-dihydro-LTB4 + ATP + CoA in the cytosol. MAR01263_EXP_3 (EC 6.2.1.3), encoded by ACSL3.
- 10,11-dihydro-LTB4 + ATP + CoA -> 10,11-dihydro-LTB4-CoA + AMP + PPi in the cytosol. (reversible) (EC 6.2.1.3), encoded by ACSBG2.
- 10,11-dihydro-LTB4-CoA + AMP + PPi -> 10,11-dihydro-LTB4 + ATP + CoA in the cytosol. MAR01263_EXP_4 (EC 6.2.1.3), encoded by ACSBG2.
- 10,11-dihydro-LTB4 + ATP + CoA -> 10,11-dihydro-LTB4-CoA + AMP + PPi in the cytosol. (reversible) (EC 6.2.1.3), encoded by SLC27A2.
- 10,11-dihydro-LTB4-CoA + AMP + PPi -> 10,11-dihydro-LTB4 + ATP + CoA in the cytosol. MAR01263_EXP_5 (EC 6.2.1.3), encoded by SLC27A2.
- 10,11-dihydro-LTB4 + ATP + CoA -> 10,11-dihydro-LTB4-CoA + AMP + PPi in the cytosol. (reversible) (EC 6.2.1.3), encoded by ACSL1.
- 10,11-dihydro-LTB4-CoA + AMP + PPi -> 10,11-dihydro-LTB4 + ATP + CoA in the cytosol. MAR01263_EXP_6 (EC 6.2.1.3), encoded by ACSL1.
- 10,11-dihydro-LTB4 + ATP + CoA -> 10,11-dihydro-LTB4-CoA + AMP + PPi in the cytosol. (reversible) (EC 6.2.1.3), encoded by ACSL6.
- 10,11-dihydro-LTB4-CoA + AMP + PPi -> 10,11-dihydro-LTB4 + ATP + CoA in the cytosol. MAR01263_EXP_7 (EC 6.2.1.3), encoded by ACSL6.
- 10,11-dihydro-LTB4 + ATP + CoA -> 10,11-dihydro-LTB4-CoA + AMP + PPi in the cytosol. (reversible) (EC 6.2.1.3), encoded by ACSL5.
- 10,11-dihydro-LTB4-CoA + AMP + PPi -> 10,11-dihydro-LTB4 + ATP + CoA in the cytosol. MAR01263_EXP_8 (EC 6.2.1.3), encoded by ACSL5.
- 10,11-dihydro-LTB4 -> 10,11-dihydro-12-epi-LTB4 in the cytosol. (reversible), no gene assigned.
- 10,11-dihydro-12-epi-LTB4 + NADP+ -> 10,11-dihydro-12-oxo-LTB4 + H+ + NADPH in the cytosol. MAR01280_EXP_1 (EC 1.1.1.184), encoded by DHRS4.
- 10,11-dihydro-12-oxo-LTB4 + H+ + NADPH -> 10,11-dihydro-LTB4 + NADP+ in the cytosol. MAR01231_EXP_2 (EC 1.1.1.184), encoded by CBR1.
- 10,11-dihydro-12-oxo-LTB4 + H+ + NADPH -> 10,11-dihydro-LTB4 + NADP+ in the cytosol. MAR01231_EXP_3 (EC 1.1.1.184), encoded by CBR3.
- 10,11-dihydro-12-oxo-LTB4 + H+ + NADPH -> 10,11-dihydro-12-epi-LTB4 + NADP+ in the cytosol. (reversible) (EC 1.1.1.184), encoded by DHRS4.
- 10,11-dihydro-12-epi-LTB4 + NADP+ -> 10,11-dihydro-12-oxo-LTB4 + H+ + NADPH in the cytosol. MAR01280_EXP_2 (EC 1.1.1.184), encoded by CBR1.
- 10,11-dihydro-12-oxo-LTB4 + H+ + NADPH -> 10,11-dihydro-12-epi-LTB4 + NADP+ in the cytosol. (reversible) (EC 1.1.1.184), encoded by CBR1.
- 10,11-dihydro-12-epi-LTB4 + NADP+ -> 10,11-dihydro-12-oxo-LTB4 + H+ + NADPH in the cytosol. MAR01280_EXP_3 (EC 1.1.1.184), encoded by CBR3.
- 10,11-dihydro-12-oxo-LTB4 + H+ + NADPH -> 10,11-dihydro-12-epi-LTB4 + NADP+ in the cytosol. (reversible) (EC 1.1.1.184), encoded by CBR3.
- 10,11-dihydro-12-epi-LTB4 -> 10,11-dihydro-LTB4 in the cytosol. MAR01285, no gene assigned.
- 10,11-dihydro-12-epi-LTB4 + H+ + NADPH + O2 -> 20-OH-10,11-dihydro-LTB4 + H2O + NADP+ in the cytosol. Leukotriene-B4 20-Monooxygenase (EC 1.14.13.30), no gene assigned.
- 12-keto-LTB4 + H+ + NADH -> 10,11-dihydro-12-oxo-LTB4 + NAD+ in the cytosol. MAR01228_EXP_2 (EC 1.3.1.-), encoded by HSD17B12.
- 12-keto-LTB4 + H+ + NADH -> 10,11-dihydro-12-oxo-LTB4 + NAD+ in the cytosol. MAR01228_EXP_3 (EC 1.3.1.-), encoded by TECRL.
- 5(S)-HPETE + 2 GSH -> 5(S)-HETE + GSSG + H2O in the cytosol. Glutathione: 5-HPETE oxidoreductase (EC 1.11.1.9), encoded by PRDX6.
- 5(S)-HETE + H+ + NADPH + O2 -> 20-hydroxy-5S-HETE + H2O + NADP+ in the cytosol. MAR00969_EXP_1 (EC 1.14.13.30), encoded by CYP4F11.
- 5(S)-HETE + H+ + NADPH + O2 -> 20-hydroxy-5S-HETE + H2O + NADP+ in the cytosol. MAR00969_EXP_2 (EC 1.14.13.30), encoded by CYP4F22.
- 5(S)-HETE + H+ + NADPH + O2 -> 20-hydroxy-5S-HETE + H2O + NADP+ in the cytosol. MAR00969_EXP_3 (EC 1.14.13.30), encoded by CYP4F2.
- 5(S)-HETE + H+ + NADPH + O2 -> 20-hydroxy-5S-HETE + H2O + NADP+ in the cytosol. MAR00969_EXP_4 (EC 1.14.13.30), encoded by CYP4F8.
- 5(S)-HETE + H+ + NADPH + O2 -> 20-hydroxy-5S-HETE + H2O + NADP+ in the cytosol. MAR00969_EXP_5 (EC 1.14.13.30), encoded by CYP4F3.
- 5(S)-HETE + 2 H+ + O2 -> 5,15-DiHETE + H2O in the cytosol. MAR00971 (EC 1.13.11.34), encoded by ALOX5.
- 5(S)-HETE + NADP+ -> 5-oxo-ETE + H+ + NADPH in the cytosol. MAR00973_EXP_1 (EC 1.1.1.184), encoded by DHRS4.
- 5-oxo-ETE + H+ + NADPH -> 5(S)-HETE + NADP+ in the cytosol. (reversible) (EC 1.1.1.184), encoded by DHRS4.
- 5(S)-HETE + NADP+ -> 5-oxo-ETE + H+ + NADPH in the cytosol. MAR00973_EXP_2 (EC 1.1.1.184), encoded by CBR1.
- 5-oxo-ETE + H+ + NADPH -> 5(S)-HETE + NADP+ in the cytosol. (reversible) (EC 1.1.1.184), encoded by CBR1.
- 5(S)-HETE + NADP+ -> 5-oxo-ETE + H+ + NADPH in the cytosol. MAR00973_EXP_3 (EC 1.1.1.184), encoded by CBR3.
- 5-oxo-ETE + H+ + NADPH -> 5(S)-HETE + NADP+ in the cytosol. (reversible) (EC 1.1.1.184), encoded by CBR3.
- 5-oxo-ETE + 2 H+ + O2 -> 5-oxo-12-HETE + H2O in the cytosol. MAR00976 (EC 1.13.11.31), encoded by ALOX12.
- 5-oxo-12-HETE -> 5-oxo-6-trans-LTB4 in the cytosol. MAR00979, no gene assigned.
- 5-oxo-6-trans-LTB4 -> 5-oxo-12-HETE in the cytosol. (reversible), no gene assigned.
- 5-oxo-12-HETE + H+ + NADPH -> 5,12-DiHETE + NADP+ in the cytosol. (reversible) (EC 1.1.1.184), encoded by DHRS4.
- 5,12-DiHETE + NADP+ -> 5-oxo-12-HETE + H+ + NADPH in the cytosol. MAR00980_EXP_1 (EC 1.1.1.184), encoded by DHRS4.
- 5-oxo-12-HETE + H+ + NADPH -> 5,12-DiHETE + NADP+ in the cytosol. (reversible) (EC 1.1.1.184), encoded by CBR1.
- 5,12-DiHETE + NADP+ -> 5-oxo-12-HETE + H+ + NADPH in the cytosol. MAR00980_EXP_2 (EC 1.1.1.184), encoded by CBR1.
- 5-oxo-12-HETE + H+ + NADPH -> 5,12-DiHETE + NADP+ in the cytosol. (reversible) (EC 1.1.1.184), encoded by CBR3.
- 5,12-DiHETE + NADP+ -> 5-oxo-12-HETE + H+ + NADPH in the cytosol. MAR00980_EXP_3 (EC 1.1.1.184), encoded by CBR3.
- 5-oxo-12-HETE -> 5-oxo-(6E)-12-epi-LTB4 in the cytosol. (reversible), no gene assigned.
- 5-oxo-(6E)-12-epi-LTB4 -> 5-oxo-12-HETE in the cytosol. MAR01186, no gene assigned.
- 5-oxo-12-HETE + H+ + NADPH -> leukotriene B4 + NADP+ in the cytosol. Carbonyl Reductase (NADPH) (reversible) (EC 1.1.1.184), encoded by CBR1.
- leukotriene B4 + NAD+ -> 12-keto-LTB4 + H+ + NADH in the cytosol. MAR01100_EXP_2 (EC 1.1.1.184), encoded by CBR1.
- leukotriene B4 + NAD+ -> 12-keto-LTB4 + H+ + NADH in the cytosol. MAR01100_EXP_3 (EC 1.1.1.184), encoded by CBR3.
- H+ + leukotriene B4 + NADPH + O2 -> 20-OH-LTB4 + H2O + NADP+ in the cytosol. (6Z,8E,10E,14Z)-(5S,12R)-5,12-dihydroxyicosa-6,8,10,14-tetraenoate,[reduced NADPH---hemoprotein reductase]:oxygen oxidoreductase (20-hydroxylating) (EC 1.14.13.30), encoded by CYP4F11.
- H+ + leukotriene B4 + NADPH + O2 -> 20-OH-LTB4 + H2O + NADP+ in the cytosol. (6Z,8E,10E,14Z)-(5S,12R)-5,12-dihydroxyicosa-6,8,10,14-tetraenoate,[reduced NADPH---hemoprotein reductase]:oxygen oxidoreductase (20-hydroxylating) (EC 1.14.13.30), encoded by CYP4F22.
- H+ + leukotriene B4 + NADPH + O2 -> 20-OH-LTB4 + H2O + NADP+ in the cytosol. (6Z,8E,10E,14Z)-(5S,12R)-5,12-dihydroxyicosa-6,8,10,14-tetraenoate,[reduced NADPH---hemoprotein reductase]:oxygen oxidoreductase (20-hydroxylating) (EC 1.14.13.30), encoded by CYP4F2.
- H+ + leukotriene B4 + NADPH + O2 -> 20-OH-LTB4 + H2O + NADP+ in the cytosol. (6Z,8E,10E,14Z)-(5S,12R)-5,12-dihydroxyicosa-6,8,10,14-tetraenoate,[reduced NADPH---hemoprotein reductase]:oxygen oxidoreductase (20-hydroxylating) (EC 1.14.13.30), encoded by CYP4F8.
- H+ + leukotriene B4 + NADPH + O2 -> 20-OH-LTB4 + H2O + NADP+ in the cytosol. (6Z,8E,10E,14Z)-(5S,12R)-5,12-dihydroxyicosa-6,8,10,14-tetraenoate,[reduced NADPH---hemoprotein reductase]:oxygen oxidoreductase (20-hydroxylating) (EC 1.14.13.30), encoded by CYP4F3.
- leukotriene B4 + NADP+ -> 5-oxo-12-HETE + H+ + NADPH in the cytosol. Carbonyl Reductase (NADPH) (EC 1.1.1.184), encoded by CBR1.